iRsp1140_opt_compartment_updated (CRISPR-CARB/Rhodobacter_sphaeroides_GEMs): Reactions with no subsystem (part 2 of 5)
Organism: Cereibacter sphaeroides
943 reactions and 749 genes.

- Citrate_c + CoA_c + H_c ⇌ Acetyl CoA c + H2O_c + Oxaloacetate_c in the cytosol. acetyl CoA oxaloacetate C acetyltransferase thioester hydrolysing (EC 2.3.3.1), encoded by RSP_1994.
- Acetyl CoA c + L Glutamate c → N Acetyl L glutamate c + CoA_c + H_c in the cytosol. Acetyl CoA L glutamate N acetyltransferase (EC 2.3.1.1), encoded by RSP_1167.
- N Acetylornithine c + L Glutamate c ⇌ N Acetyl L glutamate c + Ornithine_c in the cytosol. N2 Acetyl L ornithine L glutamate N acetyltransferase (EC 2.3.1.35), encoded by RSP_1167.
- N Acetyl L glutamate c + ATP_c → n acetylglutamyl phosphate c + ADP_c in the cytosol. ATP N acetyl L glutamate 5 phosphotransferase (EC 2.7.2.8), encoded by RSP_1068.
- ATP_c + GDP_c ⇌ ADP_c + GTP_c in the cytosol. ATP GDP phosphotransferase (EC 2.7.4.6), encoded by RSP_2894.
- ATP_c + IDP_c ⇌ ADP_c + ITP_c in the cytosol. ATP IDP phosphotransferase (EC 2.7.4.6), encoded by RSP_2894.
- ATP_c + dADP_c ⇌ ADP_c + dATP_c in the cytosol. ATP dADP phosphotransferase (EC 2.7.4.6), encoded by RSP_2894.
- ATP_c + dGDP_c ⇌ ADP_c + dGTP_c in the cytosol. ATP dGDP phosphotransferase (EC 2.7.4.6), encoded by RSP_2894.
- ATP_c + dIDP_c ⇌ ADP_c + dITP_c in the cytosol. ATP dIDP phosphotransferase (EC 2.7.4.6), encoded by RSP_2894.
- ATP_c + GMP_c ⇌ ADP_c + GDP_c in the cytosol. ATP GMP phosphotransferase (EC 2.7.4.8), encoded by RSP_2919.
- ATP_c + dGMP_c ⇌ ADP_c + dGDP_c in the cytosol. ATP dGMP phosphotransferase (EC 2.7.4.8), encoded by RSP_2919.
- ADP_c + Reduced thioredoxin ⇌ dADP_c + H2O_c + Oxidized thioredoxin in the cytosol. 2 Deoxyadenosine 5 diphosphate oxidized thioredoxin 2 oxidoreductase (EC 1.17.4.1), encoded by RSP_2495 or RSP_3547.
- dADP_c + H_c + Phosphoenolpyruvate_c → dATP_c + Pyruvate_c in the cytosol. dATP pyruvate 2 O phosphotransferase (EC 2.7.1.40), encoded by RSP_1766 or RSP_1848.
- CoA_c + NAD_c + Pyruvate_c → Acetyl CoA c + CO2_c + NADH_c in the cytosol. pyruvate thiamin diphosphate acetaldehydetransferase (EC 1.8.1.4), encoded by RSP_4047 and RSP_4049 and RSP_4050 and RSP_2968 and RSP_0962.
- Acetyl CoA c + L Serine c → O Acetyl L serine c + CoA_c in the cytosol. acetyl CoA L serine O acetyltransferase (EC 2.3.1.30), encoded by RSP_2481.
- O Acetyl L serine c + H2S_c → Acetate_c + L Cysteine c + H_c in the cytosol. O3 acetyl L serine hydrogen sulfide (EC 2.5.1.47), encoded by RSP_1109 or RSP_2147.
- Acetate_c + ATP_c → Acetylphosphate_c + ADP_c in the cytosol. ATP acetate phosphotransferase (EC 2.7.2.1), encoded by RSP_1254.
- Acetyl CoA c + Phosphate_c ⇌ Acetylphosphate_c + CoA_c in the cytosol. acetyl CoA phosphate acetyltransferase (EC 2.3.1.8), encoded by RSP_4009 or RSP_1255.
- ACP + Malonyl CoA c ⇌ CoA_c + Malonyl acyl carrierprotein c in the cytosol. malonyl CoA acyl carrier protein S malonyltransferase (EC 2.3.1.39), encoded by RSP_2682.
- 2 Acetyl CoA c ⇌ Acetoacetyl CoA c + CoA_c in the cytosol. Acetyl CoA acetyl CoA C acetyltransferase (EC 2.3.1.16), encoded by RSP_1354 or RSP_3184 or RSP_0745 or RSP_2197.
- R 3 Hydroxybutanoyl CoA c + NADP_c ⇌ Acetoacetyl CoA c + H_c + NADPH_c in the cytosol. 3 Hydroxybutanoyl CoA NADP oxidoreductase (EC 1.1.1.36), encoded by RSP_3963 or RSP_0747.
- Acetoacetyl CoA c + Acetate_c → Acetoacetate_c + Acetyl CoA c in the cytosol. Acetoacetyl CoA acetate CoA transferase (EC 2.8.3.8), encoded by RSP_1914 and RSP_1913. Closed in the default model.
- Acetoacetate_c + Succinyl CoA c → Acetoacetyl CoA c + Succinate_c in the cytosol. succinyl CoA acetoacetate CoA transferase (EC 2.8.3.5), encoded by RSP_1914 and RSP_1913.
- Q_c + Succinate_c ⇌ Fumarate_c + QH2_c in the cytosol. Succinate ubiquinone oxidoreductase (EC 1.3.5.1), encoded by (RSP_3147 and RSP_3148 and RSP_3149 and RSP_3150) or (RSP_0974 and RSP_0975 and RSP_0976 and RSP_0979).
- L Argininosuccinate c ⇌ L Arginine c + Fumarate_c in the cytosol. 2 Nomega L argininosuccinate arginine lyase fumarate forming (EC 4.3.2.1), encoded by RSP_0726.
- L Arginine c + ATP_c + tRNAArg_c → AMP_c + L Arginyl tRNA c + PPi_c in the cytosol. L Arginine tRNAArg ligase AMP forming (EC 6.1.1.19), encoded by RSP_2943 and (RSP_4297 or RSP_4320 or RSP_4334).
- Adenylosuccinate_c ⇌ AMP_c + Fumarate_c in the cytosol. N6 1 2 dicarboxyethylAMP AMP lyase fumarate forming (EC 4.3.2.2), encoded by RSP_2221.
- AMP_c + PPi_c ⇌ Adenine_c + PRPP_c in the cytosol. AMP diphosphate phospho D ribosyltransferase (EC 2.4.2.7), encoded by RSP_1836.
- Adenosine_c + Phosphate_c ⇌ Adenine_c + Ribose 1 phosphate c in the cytosol. Adenosine phosphate alpha D ribosyltransferase (EC 2.4.2.1), encoded by RSP_2207.
- Deoxyadenosine_c + Phosphate_c ⇌ deoxyribose 1 phosphate c + Adenine_c in the cytosol. Deoxyadenosine orthophosphate ribosyltransferase (EC 2.4.2.4), encoded by RSP_2207.
- deoxyribose 1 phosphate c ⇌ deoxyribose 5 phosphate c in the cytosol. 2 Deoxy D ribose 1 phosphate 1 5 phosphomutase (EC 5.4.2.7), encoded by RSP_1596 or RSP_2883.
- deoxyribose 5 phosphate c ⇌ Acetaldehyde_c + Glyceraldehyde3 phosphate c in the cytosol. 2 deoxy D ribose 5 phosphate acetaldehyde lyase (EC 4.1.2.4), encoded by RSP_3739.
- Ethanol_c + NAD_c ⇌ Acetaldehyde_c + H_c + NADH_c in the cytosol. ethanol NAD oxidoreductase (EC 1.1.1.1), encoded by RSP_1824 or RSP_2576 or RSP_2799 or RSP_3537.
- H_c + Ornithine_c → CO2_c + Putrescine_c in the cytosol. L ornithine carboxy lyase putrescine forming (EC 4.1.1.17), encoded by RSP_1991.
- FAD_c + Glutaryl CoA c + H_c ⇌ Crotonyl CoA c + CO2_c + FADH2_c in the cytosol. Glutaryl CoA acceptor 2 3 oxidoreductase decarboxylating (EC 1.3.99.7), encoded by RSP_1295.
- Crotonyl CoA c + CO2_c + NADPH_c ⇌ CPD1063 + NADP_c in the cytosol. CustomReaction, encoded by RSP_0960.
- CPD1063 ⇌ Ethylmalonyl CoA c in the cytosol. ethylmalonyl CoA 2 epimerase, encoded by RSP_0812.
- Ethylmalonyl CoA c ⇌ CPD1065 in the cytosol. CustomReaction, encoded by RSP_0961.
- CPD1065 + FAD_c ⇌ Mesaconyl CoA c + FADH2_c in the cytosol. CustomReaction, encoded by RSP_1679.
- L erythro 3 Methylmalyl CoA c ⇌ Mesaconyl CoA c + H2O_c in the cytosol. rxn03440, encoded by RSP_0973.
- 1 Pyrroline 5 carboxylate c + 2 H2O_c + NADP_c → L Glutamate c + H_c + NADPH_c in the cytosol. S 1 pyrroline 5 carboxylate NADP oxidoreductase (EC 1.5.1.12), encoded by RSP_2166.
- L Glutamate c ⇌ D Glutamate c in the cytosol. glutamate_racemase (EC 5.1.1.3), encoded by RSP_2947.
- D Phenylalanine c + 2 Oxoglutarate c ⇌ D Glutamate c + Phenylpyruvate_c in the cytosol. D Phenylalanine 2 oxoglutarate aminotransferase (EC 2.6.1.21), encoded by RSP_1768 or RSP_3455.
- Chorismate_c + L Glutamine c ⇌ ADC_c + L Glutamate c in the cytosol. chorismate L glutamine aminotransferase (EC 2.6.1.85), encoded by RSP_0817 or RSP_0244 or RSP_1513.
- ADC_c → ABEE_c + H_c + Pyruvate_c in the cytosol. 4 amino 4 deoxychorismate pyruvate lyase (EC 4.1.3.38), encoded by RSP_0816.
- CPD0914 + H_c → CO2_c + Spermidine_c in the cytosol. carboxyspermidine carboxy lyase spermidine forming, encoded by RSP_1474.
- Butyryl ACP c + Malonyl acyl carrierprotein c ⇌ 3 Oxohexanoyl acp c + ACP + CO2_c in the cytosol. butyryl acyl carrier protein malonyl acyl carrier proteinC acyltransferase decarboxylating (EC 2.3.1.86), encoded by RSP_3177.
- D 3 Hydroxyhexanoyl acp c + NADP_c ⇌ 3 Oxohexanoyl acp c + H_c + NADPH_c in the cytosol. 3R 3 Hydroxyhexanoyl acyl carrier protein NADP oxidoreductase (EC 2.3.1.86), encoded by RSP_2461.
- gamma glutamyl gamma butyraldehyde c + H2O_c + NAD_c ⇌ gamma Glutamyl GABA c + 2 H_c + NADH_c in the cytosol. rxn05126 (EC 1.2.1.-), encoded by RSP_3533.
- gamma Glutamyl GABA c + H2O_c → GABA_c + L Glutamate c in the cytosol. 4 Glutamylaminobutanoate amidohydrolase (EC 3.5.1.94), encoded by RSP_0244.
- GSH_c + H2O_c ⇌ Cys Gly c + L Glutamate c in the cytosol. glutathione gamma glutamylaminopeptidase (EC 3.4.11.4), encoded by RSP_3272 or RSP_1499.
- Cys Gly c + H2O_c → L Cysteine c + Glycine_c in the cytosol. L cysteinylglycine dipeptidase (EC 3.4.13.3), encoded by RSP_1982 or RSP_1379 or RSP_2899.
- ATP_c + L Cysteine c + tRNACys_c → AMP_c + L Cysteinyl tRNACys c + PPi_c in the cytosol. L Cysteine tRNACys ligase AMP forming (EC 6.1.1.16), encoded by RSP_2722.
- AMP_c + H2O_c → Adenosine_c + Phosphate_c in the cytosol. Adenosine 5 monophosphate phosphohydrolase (EC 3.1.3.5), encoded by RSP_2545.
- S Adenosyl homocysteine c + H2O_c ⇌ Adenosine_c + Homocysteine_c in the cytosol. S Adenosyl L homocysteine hydrolase (EC 3.3.1.1), encoded by RSP_1514 or RSP_1516.
- Adenosine_c + H2O_c ⇌ Adenine_c + D Ribose c in the cytosol. Adenosine_ribohydrolase (EC 3.2.2.8), encoded by RSP_2914.
- Adenine_c + H2O_c + H_c → HYXN_c + NH3_c in the cytosol. Adenine_aminohydrolase (EC 3.5.4.2), encoded by RSP_0985.
- H2O_c + HYXN_c + NAD_c ⇌ H_c + NADH_c + XAN_c in the cytosol. hypoxanthine NAD oxidoreductase (EC 1.1.1.204), encoded by (RSP_3204 and RSP_3206 and RSP_3205) or (RSP_3554 and RSP_3555).
- NAD_c + L Proline c ⇌ 1 Pyrroline 5 carboxylate c + 2 H_c + NADH_c in the cytosol. L Proline NAD 5 oxidoreductase (EC 1.5.1.2), encoded by RSP_3364.
- trans 4 Hydroxy L proline c + NAD_c ⇌ 3 Hydroxy L 1 pyrroline 5 carboxylate c + 2 H_c + NADH_c in the cytosol. trans 4 Hydroxy L proline NAD 5 oxidoreductase (EC 1.5.1.2), encoded by RSP_3364.
- L Glutamate5 semialdehyde c + NADP_c + Phosphate_c ⇌ L Glutamyl 5 phosphate c + H_c + NADPH_c in the cytosol. L Glutamate 5 semialdehyde NADP 5 oxidoreductase phosphorylationg (EC 1.2.1.41), encoded by RSP_3824.
- 2 S Adenosyl L methionine c + Dethiobiotin_c + 2 H_c + S_c ⇌ BIOT_c + 2 5 Deoxyadenosine c + 2 L Methionine c in the cytosol. dethiobiotin sulfur sulfurtransferase (EC 2.8.1.6), encoded by RSP_1923.
- 2 S Adenosyl L methionine c + 2 H_c + Octanoyl ACP c + 2 S_c ⇌ Lipoyl ACP c + 2 5 Deoxyadenosine c + 2 L Methionine c in the cytosol. octanoyl acp sulfur sulfurtransferase (EC 2.8.1.8), encoded by RSP_2783.
- Apoprotein + Lipoyl ACP c ⇌ ACP + Protein N6 lipoyllysine c + H_c in the cytosol. lipoyl acp protein N6 lipoyltransferase (EC 2.3.1.181), encoded by RSP_1878.
- Hexanoyl ACP c + Malonyl acyl carrierprotein c ⇌ 3 oxooctanoyl acp c + ACP + CO2_c in the cytosol. hexanoyl acyl carrier protein malonyl acyl carrier protein C acyltransferase decarboxylating (EC 2.3.1.86), encoded by RSP_3177.
- R 3 Hydroxyoctanoyl acyl carrier protein c + NADP_c ⇌ 3 oxooctanoyl acp c + H_c + NADPH_c in the cytosol. 3R 3 Hydroxyoctanoyl acyl carrier protein NADP oxidoreductase (EC 2.3.1.86), encoded by RSP_2461.
- Farnesyldiphosphate_c + H_c + Isopentenyldiphosphate_c → Geranylgeranyl diphosphate c + PPi_c in the cytosol. trans trans Farnesyl diphosphate isopentenyl diphosphate farnesyltranstransferase (EC 2.5.1.29), encoded by RSP_0265 or RSP_1135.
- 2 Geranylgeranyl diphosphate c → Prephytoene_diphosphate + H_c + PPi_c in the cytosol. Geranylgeranyl diphosphate geranylgeranyl diphosphate (EC 2.5.1.32), encoded by RSP_0270.
- Prephytoene_diphosphate → Phytoene + H_c + PPi_c in the cytosol. prephytoene diphosphate geranylgeranyl diphosphate geranylgeranyltransferase (EC 2.5.1.32), encoded by RSP_0270.
- Phytoene + NAD_c ⇌ Phytofluene + H_c + NADH_c in the cytosol. CustomReaction, encoded by RSP_0271.
- Phytofluene + NAD_c ⇌ H_c + NADH_c + zeta Carotene c in the cytosol. CustomReaction, encoded by RSP_0271.
- NAD_c + zeta Carotene c ⇌ Neurosporene + H_c + NADH_c in the cytosol. zeta Carotene hydrogen donor oxygen oxidoreductase, encoded by RSP_0271.
- Neurosporene + H2O_c ⇌ Chloroxanthin in the cytosol. rxn07363, encoded by RSP_0267.
- Chloroxanthin + FAD_c ⇌ Demethylspheroidene + FADH2_c in the cytosol. CustomReaction, encoded by RSP_0266.
- Demethylspheroidene + S Adenosyl L methionine c ⇌ Spheroidene + S Adenosyl homocysteine c in the cytosol. rxn07366 (EC 2.1.1.-), encoded by RSP_0264.
- Spheroidene + H2O_c ⇌ Hydroxyspheroidene in the cytosol. rxn07367, encoded by RSP_0267.
- Hydroxyspheroidene + 2 Reducedferredoxin_c + 4 H_c + 2 O2_c → Hydroxyspheroidenone + 2 Oxidizedferredoxin_c + 3 H2O_c in the cytosol. CustomReaction, encoded by RSP_0272.
- Spheroidenone + H2O_c ⇌ Hydroxyspheroidenone in the cytosol. rxn07370, encoded by RSP_0267.
- Spirilloxanthin + 2 Reducedferredoxin_c + 4 H_c + 2 O2_c ⇌ 2 Ketospirilloxanthin c + 2 Oxidizedferredoxin_c + 3 H2O_c in the cytosol. CustomReaction, encoded by RSP_0272.
- 2 Ketospirilloxanthin c + 2 Reducedferredoxin_c + 4 H_c + 2 O2_c ⇌ 2 2 Diketospirilloxanthin c + 2 Oxidizedferredoxin_c + 3 H2O_c in the cytosol. CustomReaction, encoded by RSP_0272.
- Oxidizedferredoxin_c + H2_c ⇌ Reducedferredoxin_c + 2 H_c in the cytosol. hydrogen acceptor oxidoreductase, encoded by RSP_0495 and RSP_0496.
- Spheroidene + 2 Reducedferredoxin_c + 4 H_c + 2 O2_c → Spheroidenone + 2 Oxidizedferredoxin_c + 3 H2O_c in the cytosol. CustomReaction, encoded by RSP_0272.
- Reducedferredoxin_c + H_c + NADP_c ⇌ Oxidizedferredoxin_c + NADPH_c in the cytosol. Ferredoxin NADP oxidoreductase (EC 1.18.1.2), encoded by RSP_1939.
- Reducedferredoxin_c + H_c + NAD_c ⇌ Oxidizedferredoxin_c + NADH_c in the cytosol. Ferredoxin NAD oxidoreductase (EC 1.18.1.3), encoded by RSP_0900 or RSP_2793.
- CPD0048 + Reducedferredoxin_c + 2 H_c ⇌ CPD0037_c + Oxidizedferredoxin_c in the cytosol. CustomReaction, encoded by unknown gene.
- Reducedferredoxin_c + H_c + Selenocysteine_c ⇌ L Alanine c + Oxidizedferredoxin_c + Selenide_c in the cytosol. L Selenocysteine reductase, encoded by RSP_0431.
- L Alanine c + Glyoxylate_c ⇌ Glycine_c + Pyruvate_c in the cytosol. L Alanine glyoxylate aminotransferase (EC 2.6.1.44), encoded by RSP_0312.
- ATP_c + Glycine_c + tRNAGly_c → AMP_c + Glycyl tRNAGly c + PPi_c in the cytosol. Glycine tRNAGly ligase AMP forming (EC 6.1.1.14), encoded by RSP_1856 and RSP_1858 and (RSP_4296 or RSP_4305 or RSP_4344).
- AMP_c + H2O_c → Adenine_c + ribose 5 phosphate c in the cytosol. AMP_phosphoribohydrolase (EC 3.2.2.4), encoded by RSP_1387.
- Glyceraldehyde3 phosphate c + Sedoheptulose7 phosphate c ⇌ ribose 5 phosphate c + D Xylulose5 phosphate c in the cytosol. Sedoheptulose 7 phosphate D glyceraldehyde 3 phosphate glycolaldehyde transferase (EC 2.2.1.1), encoded by RSP_2956.
- ribose 5 phosphate c ⇌ D Ribulose5 phosphate c in the cytosol. D ribose 5 phosphate aldose ketose isomerase (EC 5.3.1.6), encoded by RSP_0359.
- D Ribulose5 phosphate c ⇌ D Xylulose5 phosphate c in the cytosol. D Ribulose 5 phosphate 3 epimerase (EC 5.1.3.1), encoded by RSP_2864.
- D Ribulose5 phosphate c → 3 4 dihydroxy 2 butanone4 phosphate c + Formate_c in the cytosol. D ribulose 5 phosphate formate lyase L 3 4 dihydroxybutan 2 one 4 phosphate forming, encoded by RSP_0846 and RSP_0757.
- 4 1 D Ribitylamino 5 aminouracil c + 3 4 dihydroxy 2 butanone4 phosphate c → 6 7 Dimethyl 8 1 D ribityllumazine c + 2 H2O_c + H_c + Phosphate_c in the cytosol. 6 7 Dimethyl 8 1 D ribityllumazine 6 7 dimethyl 8 1 D (EC 2.5.1.9), encoded by RSP_0756.
- 2 6 7 Dimethyl 8 1 D ribityllumazine c → 4 1 D Ribitylamino 5 aminouracil c + Riboflavin_c in the cytosol. 6 7 Dimethyl 8 1 D ribityllumazine 6 7 dimethyl 8 1 D (EC 2.5.1.9), encoded by RSP_0758.
- ATP_c + Riboflavin_c ⇌ ADP_c + FMN_c + H_c in the cytosol. ATP riboflavin 5 phosphotransferase (EC 2.7.1.26), encoded by RSP_2304.
- ATP_c + dAMP_c ⇌ ADP_c + dADP_c in the cytosol. ATP dAMP phosphotransferase (EC 2.7.4.3), encoded by RSP_1736 or RSP_0578.
- ATP_c + UDP_c ⇌ ADP_c + UTP_c in the cytosol. ATP UDP phosphotransferase (EC 2.7.4.6), encoded by RSP_2894.
- ATP_c + CDP_c ⇌ ADP_c + CTP_c in the cytosol. ATP CDP phosphotransferase (EC 2.7.4.6), encoded by RSP_2894.
- ATP_c + dTDP_c ⇌ ADP_c + TTP_c in the cytosol. ATP dTDP phosphotransferase (EC 2.7.4.6), encoded by RSP_2894.
- ATP_c + dCDP_c ⇌ ADP_c + dCTP_c in the cytosol. ATP dCDP phosphotransferase (EC 2.7.4.6), encoded by RSP_2894.
- ATP_c + dUDP_c ⇌ ADP_c + dUTP_c in the cytosol. ATP dUDP phosphotransferase (EC 2.7.4.6), encoded by RSP_2894.
- ATP_c + dCMP_c ⇌ ADP_c + dCDP_c in the cytosol. ATP dCMP phosphotransferase (EC 2.7.4.14), encoded by RSP_3591.
- ATP_c + UMP_c ⇌ ADP_c + UDP_c in the cytosol. ATP UMP phosphotransferase (EC 2.7.4.14), encoded by RSP_2705.
- ATP_c + dTMP_c ⇌ ADP_c + dTDP_c in the cytosol. ATP dTMP phosphotransferase (EC 2.7.4.9), encoded by RSP_0551.
- ATP_c + dUMP_c ⇌ ADP_c + dUDP_c in the cytosol. ATP dUMP phosphotransferase (EC 2.7.4.9), encoded by RSP_0551.
- ATP_c + Holo carboxylase c + H2CO3_c ⇌ ADP_c + Carboxybiotin carboxyl carrier protein c + H_c + Phosphate_c in the cytosol. biotin carboxyl carrier protein carbon dioxide ligase ADP forming (EC 6.3.4.14), encoded by RSP_0191.
- ATP_c + CoA_c + Succinate_c ⇌ ADP_c + Phosphate_c + Succinyl CoA c in the cytosol. Succinate CoA ligase ADP forming (EC 6.2.1.4), encoded by RSP_0966 and RSP_0967.
- 4 cytidine5 diphospho 2 C methyl D erythritol c + ATP_c ⇌ 2 phospho 4 cytidine5 diphospho 2 C methyl D erythritol c + ADP_c in the cytosol. ATP 4 Cytidine 5 diphospho 2 C methyl D erythritol (EC 2.7.1.148), encoded by RSP_1779.
- 2 phospho 4 cytidine5 diphospho 2 C methyl D erythritol c ⇌ 2 C methyl D erythritol2 4 cyclodiphosphate c + CMP_c + H_c in the cytosol. 2 phospho 4 cytidine 5 diphospho 2 C methyl D erythritol CMP lyase cyclizing 2 C methyl D erythritol 2 4 cyclodiphosphate forming (EC 4.6.1.12), encoded by RSP_6071.
- 2 C methyl D erythritol2 4 cyclodiphosphate c + Reducedferredoxin_c + H_c ⇌ Oxidizedferredoxin_c + 1 Hydroxy 2 methyl 2 butenyl 4 diphosphate c + H2O_c in the cytosol. E 4 hydroxy 3 methylbut 2 en 1 yl diphosphate oxidized ferredoxin oxidoreductase hydrating, encoded by RSP_2982.
- 3 Oxidizedferredoxin_c + 3 H2O_c + H2S_c ⇌ 3 Reducedferredoxin_c + 8 H_c + Sulfite_c in the cytosol. Hydrogen sulfide ferredoxin oxidoreductase (EC 1.8.7.1), encoded by RSP_1942.
- 16 ATP_c + 4 Reducedferredoxin_c + 16 H2O_c + N2_c → 16 ADP_c + 4 Oxidizedferredoxin_c + H2_c + 6 H_c + 2 NH3_c + 16 Phosphate_c in the cytosol. reduced ferredoxin dinitrogen oxidoreductase ATP hydrolysing, encoded by RSP_0539 and RSP_0540 and RSP_0541.
- 4 Amino 5 phosphomethyl 2 methylpyrimidine c + ATP_c ⇌ 4 Amino 2 methyl 5 diphosphomethylpyrimidine c + ADP_c in the cytosol. ATP 4 amino 2 methylpyrimidin 5 ylmethyl phosphate phosphotransferase (EC 2.7.4.7), encoded by RSP_0647.
- 4 Amino 2 methyl 5 diphosphomethylpyrimidine c + 4 Methyl 5 2 phosphoethyl thiazole c + 2 H_c ⇌ PPi_c + Thiamine phosphate c in the cytosol. 2 Methyl 4 amino 5 hydroxymethylpyrimidine diphosphate 4 methyl 5 (EC 2.5.1.3), encoded by RSP_0648 or RSP_3828.
- PPi_c + Phosphoribosyl ATP c ⇌ ATP_c + PRPP_c in the cytosol. 1 5 phospho D ribosyl ATP diphosphate (EC 2.4.2.17), encoded by RSP_3549 and RSP_3550.
- Asp tRNAAsn c + ATP_c + L Glutamine c + H2O_c → ADP_c + Asn tRNAAsn c + L Glutamate c + Phosphate_c in the cytosol. Asp tRNAAsn L glutamine amido ligase ADP forming (EC 6.3.5.6), encoded by RSP_2270 and RSP_1986 and RSP_3369.
- Toxopyrimidine_c + ATP_c ⇌ 4 Amino 5 phosphomethyl 2 methylpyrimidine c + ADP_c + H_c in the cytosol. ATP 4 amino 5 hydroxymethyl 2 methylpyrimidine 5 phosphotransferase (EC 2.7.1.49), encoded by RSP_0647.
- 4 Methyl 5 2 hydroxyethyl thiazole c + ATP_c ⇌ 4 Methyl 5 2 phosphoethyl thiazole c + ADP_c + H_c in the cytosol. ATP 4 methyl 5 2 hydroxyethyl thiazole 2 phosphotransferase (EC 2.7.1.50), encoded by RSP_0649.
- Dimethylacryloyl CoA c + ATP_c + H2CO3_c ⇌ 3 Methylglutaconyl CoA c + ADP_c + Phosphate_c in the cytosol. 3 Methylcrotonoyl CoA carbon dioxide ligase ADP forming (EC 6.4.1.4), encoded by RSP_2509 and RSP_2508.
- HMG CoA c ⇌ 3 Methylglutaconyl CoA c + H2O_c in the cytosol. S 3 Hydroxy 3 methylglutaryl CoA hydro lyase (EC 4.2.1.18), encoded by RSP_2511.
- L Asparagine c + H2O_c → L Aspartate c + NH3_c in the cytosol. L Asparagine amidohydrolase (EC 3.5.1.38), encoded by RSP_3949.
- L Aspartate c + Carbamoylphosphate_c → N Carbamoyl L aspartate c + H_c + Phosphate_c in the cytosol. carbamoyl phosphate L aspartate carbamoyltransferase (EC 2.1.3.2), encoded by RSP_1002.
- S Dihydroorotate c + H2O_c ⇌ N Carbamoyl L aspartate c + H_c in the cytosol. S dihydroorotate amidohydrolase (EC 3.5.2.3), encoded by RSP_1003 and RSP_1930.
- L Malate c + NAD_c ⇌ H_c + NADH_c + Oxaloacetate_c in the cytosol. S malate NAD oxidoreductase (EC 1.1.1.37), encoded by RSP_0968.
- Cystathionine + H_c + Succinate_c ⇌ L Cysteine c + O Succinyl L homoserine c in the cytosol. O Succinyl L homoserine succinate lyase adding cysteine (EC 2.5.1.48), encoded by RSP_2917.
- O Acetyl L homoserine c + L Cysteine c → Cystathionine + Acetate_c + H_c in the cytosol. O Acetyl L homoserine succinate lyase adding cysteine (EC 4.2.99.9), encoded by RSP_2917.
- Cystathionine + H2O_c → 2 Oxobutyrate c + L Cysteine c + NH3_c in the cytosol. L cystathionine cysteine lyase deaminating 2 oxobutanoate forming (EC 4.4.1.1), encoded by RSP_2917.
- 2 Oxobutyrate c + H_c + 0.5 O2_c + Phosphate_c → CO2_c + H2O_c + Propionyl phosphate c in the cytosol. 2 oxobutanoate oxygen 2 oxidoreductase phosphorylating, encoded by unknown gene.
- Malonyl acyl carrierprotein c + Octanoyl ACP c ⇌ 3 oxodecanoyl acp c + ACP + CO2_c in the cytosol. Octanoyl acyl carrier protein malonyl acyl carrier protein C acyltransferase decarboxylating (EC 2.3.1.86), encoded by RSP_3177.
- R 3 Hydroxydecanoyl acyl carrier protein c + NADP_c ⇌ 3 oxodecanoyl acp c + H_c + NADPH_c in the cytosol. 3R 3 Hydroxydecanoyl acyl carrier protein NADP oxidoreductase (EC 2.3.1.86), encoded by RSP_2461.
- H2S_c + O Succinyl L homoserine c ⇌ H_c + Homocysteine_c + Succinate_c in the cytosol. O4 succinyl L homoserine hydrogen sulfide S 3 amino 3 carboxypropyltransferase (EC 2.5.1.48), encoded by RSP_1851.
- But 2 enoyl acyl carrier protein c + H_c + NADH_c → Butyryl ACP c + NAD_c in the cytosol. Butyryl acyl carrier protein malonyl CoA C acyltransferasedecarboxylating oxoacyl and enoyl reducing (EC 1.3.1.9), encoded by RSP_3176 and RSP_2344.
- S 3 Hydroxyhexadecanoyl CoA c + NAD_c ⇌ 3 Oxopalmitoyl CoA c + H_c + NADH_c in the cytosol. S 3 Hydroxyhexadecanoyl CoA NAD oxidoreductase (EC 1.1.1.35), encoded by RSP_3535 or RSP_2196.
- Acetyl CoA c + Myristoyl CoA c ⇌ 3 Oxopalmitoyl CoA c + CoA_c in the cytosol. Tetradecanoyl CoA acetyl CoA C acyltransferase (EC 2.3.1.16), encoded by RSP_3536.
- Acetyl CoA c + Butyryl CoA c ⇌ 3 Oxohexanoyl CoA c + CoA_c in the cytosol. butanoyl CoA acetyl CoA C butanoyltransferase (EC 2.3.1.16), encoded by RSP_1354 or RSP_3184 or RSP_0745 or RSP_2197 or RSP_3536.
- S Hydroxyhexanoyl CoA c + NAD_c ⇌ 3 Oxohexanoyl CoA c + H_c + NADH_c in the cytosol. S hydroxyhexanoyl CoA NAD oxidoreductase (EC 1.1.1.35), encoded by RSP_3535 or RSP_2196.
- 2E Hexenoyl acp c + H_c + NADH_c → Hexanoyl ACP c + NAD_c in the cytosol. Hexanoyl acyl carrier protein malonyl CoA C acyltransferasedecarboxylating oxoacyl and enoyl reducing (EC 1.3.1.9), encoded by RSP_3176 and RSP_2344.
- S 3 Hydroxytetradecanoyl CoA c + NAD_c ⇌ 3 Oxotetradecanoyl CoA c + H_c + NADH_c in the cytosol. S 3 Hydroxytetradecanoyl CoA NAD oxidoreductase (EC 1.1.1.35), encoded by RSP_3535 or RSP_2196.
- Acetyl CoA c + Lauroyl CoA c ⇌ 3 Oxotetradecanoyl CoA c + CoA_c in the cytosol. Lauroyl CoA acetyl CoA C acyltransferase (EC 2.3.1.16), encoded by RSP_3536.
- Acetyl CoA c + Hexanoyl CoA c ⇌ 3 Oxooctanoyl CoA c + CoA_c in the cytosol. Hexanoyl CoA acetyl CoA C acyltransferase (EC 2.3.1.16), encoded by RSP_3536.
- S Hydroxyoctanoyl CoA c + NAD_c ⇌ 3 Oxooctanoyl CoA c + H_c + NADH_c in the cytosol. S hydroxyoctanoyl CoA NAD oxidoreductase (EC 1.1.1.35), encoded by RSP_3535 or RSP_2196.
- 2E Octenoyl acp c + H_c + NADH_c → NAD_c + Octanoyl ACP c in the cytosol. Octanoyl acyl carrier protein malonyl CoAC acyltransferasedecarboxylating oxoacyl and enoyl reducing (EC 1.3.1.9), encoded by RSP_3176 and RSP_2344.
- S 3 Hydroxydodecanoyl CoA c + NAD_c ⇌ 3 Oxododecanoyl CoA c + H_c + NADH_c in the cytosol. S 3 hydroxydodecanoyl CoA NAD oxidoreductase (EC 1.1.1.35), encoded by RSP_3535 or RSP_2196.
- Acetyl CoA c + Decanoyl CoA c ⇌ 3 Oxododecanoyl CoA c + CoA_c in the cytosol. Decanoyl CoA acetyl CoA C acyltransferase (EC 2.3.1.16), encoded by RSP_3536.
- Acetyl CoA c + Octanoyl CoA c ⇌ 3 Oxodecanoyl CoA c + CoA_c in the cytosol. Octanoyl CoA acetyl CoA C acyltransferase (EC 2.3.1.16), encoded by RSP_3536.
- S Hydroxydecanoyl CoA c + NAD_c ⇌ 3 Oxodecanoyl CoA c + H_c + NADH_c in the cytosol. S hydroxydecanoyl CoA NAD oxidoreductase (EC 1.1.1.35), encoded by RSP_3535 or RSP_2196.
- 2E Decenoyl acp c + H_c + NADH_c → Decanoyl ACP c + NAD_c in the cytosol. Decanoyl acyl carrier protein malonyl CoA C acyltransferasedecarboxylating oxoacyl and enoyl reducing (EC 1.3.1.9), encoded by RSP_3176 and RSP_2344.
- Decanoyl ACP c + Malonyl acyl carrierprotein c ⇌ 3 oxododecanoyl acp c + ACP + CO2_c in the cytosol. Decanoyl acyl carrier protein malonyl acyl carrier protein C acyltransferase decarboxylating (EC 2.3.1.86), encoded by RSP_3177.
- D 3 Hydroxydodecanoyl acp c + NADP_c ⇌ 3 oxododecanoyl acp c + H_c + NADPH_c in the cytosol. 3R 3 Hydroxydodecanoyl acyl carrier protein NADP oxidoreductase (EC 2.3.1.86), encoded by RSP_2461.
- 2E Dodecenoyl acp c + H_c + NADH_c → Dodecanoyl ACP c + NAD_c in the cytosol. Dodecanoyl acyl carrier protein malonyl CoA C acyltransferasedecarboxylating oxoacyl and enoyl reducing (EC 1.3.1.9), encoded by RSP_3176 and RSP_2344.
- Dodecanoyl ACP c + Malonyl acyl carrierprotein c ⇌ 3 oxotetradecanoyl acp c + ACP + CO2_c in the cytosol. dodecanoyl acyl carrier protein malonyl acyl carrier protein C acyltransferase decarboxylating (EC 2.3.1.86), encoded by RSP_3177.
- HMA_c + NADP_c ⇌ 3 oxotetradecanoyl acp c + H_c + NADPH_c in the cytosol. 3R 3 Hydroxytetradecanoyl acyl carrier protein NADP oxidoreductase (EC 2.3.1.86), encoded by RSP_2461.
- H_c + NADH_c + 2E Tetradecenoyl acp c → Myristoyl ACP c + NAD_c in the cytosol. Tetradecanoyl acyl carrier protein malonyl CoA C acyltransferasedecarboxylating oxoacyl and enoyl reducing (EC 1.3.1.9), encoded by RSP_3176 and RSP_2344.
- Malonyl acyl carrierprotein c + Myristoyl ACP c ⇌ 3 oxohexadecanoyl acp c + ACP + CO2_c in the cytosol. Tetradecanoyl acyl carrier protein malonyl acyl carrier protein C acyltransferase decarboxylating (EC 2.3.1.86), encoded by RSP_2464.
- R 3 hydroxypalmitoyl acyl carrierprotein c + NADP_c ⇌ 3 oxohexadecanoyl acp c + H_c + NADPH_c in the cytosol. 3R 3 Hydroxypalmitoyl acyl carrier protein NADP oxidoreductase (EC 2.3.1.86), encoded by RSP_2461.
- H_c + NADH_c + 2E Hexadecenoyl acp c → hexadecanoyl acp c + NAD_c in the cytosol. Hexadecanoyl acyl carrier protein malonyl CoA C acyltransferasedecarboxylating oxoacyl and enoyl reducing (EC 1.3.1.9), encoded by RSP_3176 and RSP_2344.
- hexadecanoyl acp c + Malonyl acyl carrierprotein c ⇌ 3 Oxostearoyl acp c + ACP + CO2_c in the cytosol. 3oxoacyl acp synthase c18 0 (EC 2.3.1.-), encoded by RSP_2464.
- 3 Oxostearoyl acp c + H_c + NADPH_c ⇌ 3 Hydroxystearoyl acp c + NADP_c in the cytosol. 3oxoacyl acp reductase c18 0 (EC 1.1.1.100), encoded by RSP_2461.
- 3 Hydroxystearoyl acp c ⇌ H2O_c + 2E Octadecenoyl acp c in the cytosol. 3hydroxyacyl acp dehydratase c18 0 (EC 4.2.1.-), encoded by RSP_2172 and RSP_3178.
- Chitobiose_c + H2O_c ⇌ 2 N Acetyl D glucosamine c in the cytosol. chitobiose N acetylglucosaminohydrolase (EC 3.2.1.52), encoded by RSP_2941.
- ATP_c + L Glutamine c + Glu tRNAGln c + H2O_c → ADP_c + Gln tRNAGln c + L Glutamate c + Phosphate_c in the cytosol. glutamyl tRNAGln L glutamine amido ligase ADP forming, encoded by RSP_2270 and RSP_1986 and RSP_3369.
- ATP_c + Pyridoxal_c ⇌ ADP_c + H_c + Pyridoxal phosphate c in the cytosol. ATP pyridoxal 5 phosphotransferase (EC 2.7.1.35), encoded by RSP_1920.
- ATP_c + Pyridoxol_c ⇌ ADP_c + H_c + Pyridoxine phosphate c in the cytosol. ATP pyridoxine 5 phosphotransferase (EC 2.7.1.35), encoded by RSP_1920.
- ATP_c + PM_c ⇌ ADP_c + H_c + Pyridoxamine phosphate c in the cytosol. ATP pyridoxal 5 phosphotransferase (EC 2.7.1.35), encoded by RSP_1920.
- ATP_c + L Glutamate c + Putrescine_c ⇌ ADP_c + gamma L Glutamylputrescine c + H_c + Phosphate_c in the cytosol. glutamate putrescine ligase (EC 6.3.1.11), encoded by RSP_1568.
- ATP_c + L Homoserine c ⇌ ADP_c + H_c + O Phospho L homoserine c in the cytosol. ATP L homoserine O phosphotransferase (EC 2.7.1.39), encoded by RSP_0311.
- ATP_c + Galactose_c ⇌ ADP_c + D Galactose 1 phosphate c in the cytosol. ATP D galactose 1 phosphotransferase (EC 2.7.1.6), encoded by unknown gene.
- D Galactose 1 phosphate c + UTP_c → PPi_c + UDP galactose c in the cytosol. UTP alpha D galactose 1 phosphate uridylyltransferase (EC 2.7.7.10), encoded by unknown gene.
- CTP_c + KDO_c ⇌ CMP KDO c + PPi_c in the cytosol. CTP 3 deoxy D manno octulosonate cytidylyltransferase (EC 2.7.7.38), encoded by RSP_1160.
- CMP KDO c + Lipid IVA c ⇌ CMP_c + 3 H_c + KDO lipid IVA c in the cytosol. 3 deoxy D manno octulosonic acid transferase (EC 2.-.-.-), encoded by RSP_1461 and RSP_2394.
- CDP diacylglycerol c + L Serine c ⇌ CMP_c + H_c + ps BS c in the cytosol. CDP diacylglycerol L serine 3 phosphatidyltransferase (EC 2.7.8.8), encoded by RSP_0720.
- CDP diacylglycerol c + Glycerol 3 phosphate c ⇌ CMP_c + H_c + Phosphatidylglycerophosphate_c in the cytosol. CDP diacylglycerol sn glycerol 3 phosphate 3 phosphatidyltransferase (EC 2.7.8.5), encoded by RSP_1073.
- CMP KDO c + KDO lipid IVA c ⇌ CMP_c + H_c + kdo2 lipid iva c in the cytosol. 3 deoxy D manno octulosonic acid transferase (EC 2.-.-.-), encoded by RSP_1461 or RSP_2394.
- CMP_c + H2O_c → Cytidine + Phosphate_c in the cytosol. Cytidine 5 monophosphate phosphohydrolase (EC 3.1.3.5), encoded by RSP_0955 or RSP_2545.
- Cytidine + H2O_c + H_c → NH3_c + Uridine_c in the cytosol. Cytidine_aminohydrolase (EC 3.5.4.5), encoded by RSP_1594 or RSP_2267.
- N Formimino L glutamate c + H2O_c ⇌ N Formyl L glutamate c + NH3_c in the cytosol. N Formimino L glutamate iminohydrolase (EC 3.5.3.13), encoded by RSP_2933.
- ATP_c + Deamido NAD c + NH3_c → AMP_c + H_c + NAD_c + PPi_c in the cytosol. deamido NAD ammonia ligase AMP forming (EC 6.3.1.5), encoded by RSP_2333.
- AMP_c + ATP_c → 2 ADP_c in the cytosol. ATP AMP phosphotransferase (EC 2.7.4.3), encoded by RSP_1736 or RSP_0578.
- ATP_c + Thiamin_c ⇌ AMP_c + TPP_c in the cytosol. ATP thiamine diphosphotransferase (EC 2.7.6.2), encoded by RSP_0363.
- H2O_c + TPP_c → 2 H_c + Phosphate_c + Thiamine phosphate c in the cytosol. Thiamin diphosphate phosphohydrolase (EC 3.6.1.15), encoded by RSP_1222.
- H_c + NADH_c + 2E Octadecenoyl acp c → NAD_c + Stearoyl acyl carrier protein c in the cytosol. Octadecanoyl acyl carrier protein malonyl CoA C acyltransferasedecarboxylating oxoacyl and enoyl reducing (EC 1.3.1.-), encoded by RSP_3176 and RSP_2344.
- NAD_c + Sorbitol_c ⇌ D Fructose c + H_c + NADH_c in the cytosol. D sorbitol NAD 2 oxidoreductase (EC 1.1.1.15), encoded by RSP_0095 or RSP_0096 or RSP_3704.
- D Mannitol c + NAD_c ⇌ D Fructose c + H_c + NADH_c in the cytosol. D mannitol NAD 2 oxidoreductase (EC 1.1.1.11), encoded by RSP_0096.
- ATP_c + D Fructose c → ADP_c + D fructose 6 phosphate c + H_c in the cytosol. ATP D fructose 6 phosphotransferase (EC 2.7.1.1), encoded by RSP_2257.
- D mannose 6 phosphate c ⇌ D fructose 6 phosphate c in the cytosol. D mannose 6 phosphate aldose ketose isomerase (EC 5.3.1.8), encoded by RSP_0834 or RSP_4053.
- D glucose 6 phosphate c ⇌ D fructose 6 phosphate c in the cytosol. D glucose 6 phosphate aldose ketose isomerase (EC 5.3.1.9), encoded by RSP_2736.
- ATP_c + D fructose 6 phosphate c → ADP_c + D fructose 1 6 bisphosphate c + H_c in the cytosol. ATP D fructose 6 phosphate 1 phosphotransferase (EC 2.7.1.11), encoded by RSP_2334.
- D fructose 1 6 bisphosphate c + H2O_c → D fructose 6 phosphate c + Phosphate_c in the cytosol. D Fructose 1 6 bisphosphate 1 phosphohydrolase (EC 3.1.3.11), encoded by RSP_3266.
- GDP_c + H_c + D Mannose1 phosphate c ⇌ GDP mannose c + Phosphate_c in the cytosol. GDP D mannose 1 phosphate guanylyltransferase (EC 2.7.7.22), encoded by RSP_0834 or RSP_4053.
- Nicotinate D ribonucleoside c + Phosphate_c → H_c + Niacin_c + Ribose 1 phosphate c in the cytosol. Nicotinate D ribonucleoside orthophosphate ribosyltransferase (EC 2.4.2.1), encoded by RSP_2207.
- R 3 Hydroxybutanoyl acyl carrier protein c + NADP_c ⇌ Acetoacetyl ACP c + H_c + NADPH_c in the cytosol. 3R 3 Hydroxybutanoyl acyl carrier protein NADP oxidoreductase (EC 2.3.1.86), encoded by RSP_2461.
- Acetyl CoA c + Carboxybiotin carboxyl carrier protein c + H_c ⇌ Holo carboxylase c + Malonyl CoA c in the cytosol. Acetyl CoA carbon dioxide ligase ADP forming (EC 6.4.1.2), encoded by RSP_1772 and RSP_0929.
- H2O_c + hexadecanoyl acp c ⇌ ACP + 2 H_c + Palmitate_c in the cytosol. Oleoyl acyl carrier protein hydrolase (EC 2.3.1.85), encoded by unknown gene.
- Apoprotein + Octanoyl ACP c ⇌ ACP + Protein N6 octanoyllysine c + H_c in the cytosol. octanoyl acp protein N6 octanoyltransferase (EC 2.3.1.181), encoded by RSP_1878.
- HMA_c + UDP N acetylglucosamine c ⇌ ACP + H_c + UDP 3 O beta hydroxymyristoyl N acetylglucosamine c in the cytosol. Formamide_amidohydrolase (EC 2.3.1.129), encoded by RSP_2714.
- ACP + 2 H_c + UDP 2 3 bis3 hydroxytetradecanoylglucosamine c ⇌ HMA_c + UDP 3 O beta hydroxymyristoyl D glucosamine c in the cytosol. UDP 3 O 3 hydroxymyristoylglucosamine acyltransferase (EC 2.3.1.-), encoded by RSP_2775.
- HMA_c ⇌ H2O_c + 2E Tetradecenoyl acp c in the cytosol. 3R 3 Hydroxypalmitoyl acyl carrier protein hydro lyase (EC 2.3.1.86), encoded by RSP_2172 and RSP_3178.
- L Arginine c + H2O_c → Ornithine_c + Urea_c in the cytosol. L Arginine amidinohydrolase (EC 3.5.3.1), encoded by RSP_2632.